Isobutyryl-CoA to Propionyl-CoA Module|Isoleucine degradation|Acetone Butanol Ethanol Synthesis|Acetyl-CoA fermentation to Butyrate|Valine degradation in an organism or community that the file does not name
Subsystem of AB141P03Balanced (celawson87/reverseEcology), a genome-scale metabolic model of an organism or community that the file does not name. It holds 3 reactions and 1 gene.

- NAD + Butyryl-CoA => H+ + Crotonyl-CoA + NADH in the cytoplasm. Butanoyl-CoA:(acceptor) 2,3-oxidoreductase (EC 1.3.1.44, 1.3.99.2), encoded by kb|g.236179.CDS.45.
- 2 Isobutyryl-CoA + O2 => 2 H2O + 2 Methacrylyl-CoA in the cytoplasm. 2-Methylpropanoyl-CoA:oxygen 2,3-oxidoreductase (EC 1.3.99.2), encoded by kb|g.236179.CDS.45.
- O2 + 2 2-Methylbutyryl-CoA => 2 H2O + 2 Tiglyl-CoA in the cytoplasm. (S)-2-methylbutanoyl-CoA:oxygen 2,3-oxidoreductase (EC 1.3.99.2), encoded by kb|g.236179.CDS.45.